Nucleotide salvage pathway in Enterococcus faecalis Com 6
Subsystem of AGORA2 Enterococcus faecalis Com 6, a genome-scale metabolic model of Enterococcus faecalis Com 6, version 2.01. It holds 4 reactions and 4 genes.

1. Adenine Phosphoribosyltransferase (ADPT), EC 2.4.2.7, 2.4.2.8
   Adenine + 5-Phospho-alpha-D-ribose 1-diphosphate => AMP + Diphosphate  (cytosol)
   Genes: UE7_RS10555

2. Guanine Phosphoribosyltransferase (GUAPRT), EC 2.4.2.22, 2.4.2.7, 2.4.2.8
   Guanine + 5-Phospho-alpha-D-ribose 1-diphosphate => GMP + Diphosphate  (cytosol)
   Genes: UE7_RS04435

3. Hypoxanthine Phosphoribosyltransferase (Hypoxanthine) (HXPRT), EC 2.4.2.8
   Hypoxanthine + 5-Phospho-alpha-D-ribose 1-diphosphate => IMP + Diphosphate  (cytosol)
   Genes: UE7_RS04435

4. uracil phosphoribosyltransferase (UPPRT), EC 2.4.2.9
   5-Phospho-alpha-D-ribose 1-diphosphate + uracil => Diphosphate + UMP  (cytosol)
   Genes: (UE7_RS13625 or UE7_RS10715) and UE7_RS10715